Transport in Saccharomyces cerevisiae S288C (part 26 of 50)
Subsystem of modelSCE_COL (edkerk/pcSecYeastSpecies), a genome-scale metabolic model of Saccharomyces cerevisiae S288C. It holds 9744 reactions and 290 genes.
The model file names no subsystems; reactions are grouped by the subsystem or pathway that their identifiers have in BiGG, VMH, KEGG or MetaCyc, so a group may be only a fragment of its pathway.

reaction | equation | compartment | EC | gene rule | PMID
YGR287C_subunit_export_m: export YGR287C subunit from m | YGR287C_subunit [mitochondrion] → YGR287C_subunit [cytoplasm] | several | - | - | -
YGR289C_Post_translation_PSTA_sec_BIP_NEFS_complex | 15 H2O [cytoplasm] + 15 ATP [cytoplasm] + YGR289C_translocate_3 [cytoplasm] → 15 H+ [cytoplasm] + 15 phosphate [cytoplasm] + 15 ADP [cytoplasm] + YGR289C [endoplasmic reticulum] | several | - | - | -
YGR289C_ERADL_sec_Sbh1p_Sss1p_Ssh1p_Cdc48p_Ubx2p_Ufd1p_Npl4p_complex: YGR289C_M9_Survaliancecplx formation of misfoled protein_Yos9p_Hrd1p_Hrd3p | 8 Ubiquitin_for_Transfer [cytoplasm] + YGR289C_M9_misf_G5 [endoplasmic reticulum] → 8 Ubiquitin [cytoplasm] + YGR289C_M9_misf_G6 [cytoplasm] | several | - | - | -
YGR289C_ERAD7A_sec_Dsk2p_Rad23p_Png1p_Uba1p_complex: YGR289C M9 ERAD sec Dsk2p Rad23p Png1p Uba1p complex | YGR289C_M9_misf_G6 [cytoplasm] → 2 N-acetyl-alpha-D-glucosamine 1-phosphate [cytoplasm] + 7 D-mannose [endoplasmic reticulum] + YGR289C_misfolding [cytoplasm] | several | - | - | -
YGR289C_COPII_ERGL_sec_Sec13p_Sec31p_Sec16p_Sed4p_Sec5p_Sec17p_complex: YGR289C_M8_COPII_common_ERGLA_Sec12p_Sar1p_Sec23p_Sec24p_Erv29p COPII formation | YGR289C_M8_COP_coated [endoplasmic reticulum] → YGR289C_M8_COP_coated [cytoplasm] | several | - | - | -
YGR289C_COPII_ERGL_sec_Ypt1p_Uso1p_bug1p_Bet3p_Bet5p_Trs20p_Trs23p_Trs31p_Trs33p_complex: YGR289C_M8_COPII_common_ERGLA_Ypt1p_Uso1p_bug1p_Bet3p_Bet5p_Trs20p_Trs23p_Trs31p_Trs33p COPII fusion | H2O [cytoplasm] + GTP [cytoplasm] + YGR289C_M8_COP_coated [cytoplasm] → H+ [cytoplasm] + phosphate [cytoplasm] + GDP [cytoplasm] + YGR289C_M8 [Golgi] | several | - | - | -
YGR289C_LDSV_sec_Arf1p_Sec3p_Sec5p_Sec6p_Sec8p_Sec10p_Sec15p_Exo70p_Exo84p_Sec4p_Chc1p_Clc1p_complex: YGR289C M8 GNG G4 mature LDSV Arf1p Sec3p Sec5p Sec6p Sec8p Sec10p Sec15p Exo70p Exo84p Sec4p Chc1p Clc1p | H2O [cytoplasm] + GTP [cytoplasm] + YGR289C_M8_GNG_G4_mature [Golgi] → H+ [cytoplasm] + phosphate [cytoplasm] + GDP [cytoplasm] + YGR289C_folding [cell envelope] | several | - | - | -
r_1227_3_complex_formation | YGR289C_folding [cell envelope] → r_1227_3_complex [cytoplasm] | several | - | - | -
r_2079_fwd_complex_formation | YGR289C_folding [cell envelope] → r_2079_fwd_complex [cytoplasm] | several | - | - | -
r_2079_rvs_complex_formation | YGR289C_folding [cell envelope] → r_2079_rvs_complex [cytoplasm] | several | - | - | -
YGR292W_Post_translation_PSTA_sec_BIP_NEFS_complex | 15 H2O [cytoplasm] + 15 ATP [cytoplasm] + YGR292W_translocate_3 [cytoplasm] → 15 H+ [cytoplasm] + 15 phosphate [cytoplasm] + 15 ADP [cytoplasm] + YGR292W [endoplasmic reticulum] | several | - | - | -
YGR292W_ERADL_sec_Sbh1p_Sss1p_Ssh1p_Cdc48p_Ubx2p_Ufd1p_Npl4p_complex: YGR292W_Survaliancecplx formation of misfoled protein_Yos9p_Hrd1p_Hrd3p | 8 Ubiquitin_for_Transfer [cytoplasm] + YGR292W_misf_G5 [endoplasmic reticulum] → 8 Ubiquitin [cytoplasm] + YGR292W_misf_G6 [cytoplasm] | several | - | - | -
YGR292W_COPII_ERGL_sec_Sec13p_Sec31p_Sec16p_Sed4p_Sec5p_Sec17p_complex: YGR292W_COPII_common_ERGLA_Sec12p_Sar1p_Sec23p_Sec24p_Erv29p COPII formation | YGR292W_COP_coated [endoplasmic reticulum] → YGR292W_COP_coated [cytoplasm] | several | - | - | -
YGR292W_COPII_ERGL_sec_Ypt1p_Uso1p_bug1p_Bet3p_Bet5p_Trs20p_Trs23p_Trs31p_Trs33p_complex: YGR292W_COPII_common_ERGLA_Ypt1p_Uso1p_bug1p_Bet3p_Bet5p_Trs20p_Trs23p_Trs31p_Trs33p COPII fusion | H2O [cytoplasm] + GTP [cytoplasm] + YGR292W_COP_coated [cytoplasm] → H+ [cytoplasm] + phosphate [cytoplasm] + GDP [cytoplasm] + YGR292W [Golgi] | several | - | - | -
YGR292W_LDSV_sec_Arf1p_Sec3p_Sec5p_Sec6p_Sec8p_Sec10p_Sec15p_Exo70p_Exo84p_Sec4p_Chc1p_Clc1p_complex: YGR292W mature LDSV Arf1p Sec3p Sec5p Sec6p Sec8p Sec10p Sec15p Exo70p Exo84p Sec4p Chc1p Clc1p | H2O [cytoplasm] + GTP [cytoplasm] + YGR292W_mature [Golgi] → H+ [cytoplasm] + phosphate [cytoplasm] + GDP [cytoplasm] + YGR292W_folding [cell envelope] | several | - | - | -
r_0198_3_complex_formation | YGR292W_folding [cell envelope] → r_0198_3_complex [cytoplasm] | several | - | - | -
YHL003C_Post_translation_PSTA_sec_BIP_NEFS_complex | 10 H2O [cytoplasm] + 10 ATP [cytoplasm] + YHL003C_translocate_3 [cytoplasm] → 10 H+ [cytoplasm] + 10 phosphate [cytoplasm] + 10 ADP [cytoplasm] + YHL003C [endoplasmic reticulum] | several | - | - | -
YHL003C_ERADM_sec_Sbh1p_Sss1p_Ssh1p_Cdc48p_Ubx2p_Ufd1p_Npl4p_complex: YHL003C M9 ERADM sec Sbh1p Sss1p Ssh1p Cdc48p Ubx2p Ufd1p Npl4p complex | 8 Ubiquitin_for_Transfer [cytoplasm] + YHL003C_M9_misf_G5 [endoplasmic reticulum] → 8 Ubiquitin [cytoplasm] + YHL003C_M9_misf_G6 [cytoplasm] | several | - | - | -
YHL003C_ERAD7A_sec_Dsk2p_Rad23p_Png1p_Uba1p_complex: YHL003C M9 ERAD sec Dsk2p Rad23p Png1p Uba1p complex | YHL003C_M9_misf_G6 [cytoplasm] → 2 N-acetyl-alpha-D-glucosamine 1-phosphate [cytoplasm] + 7 D-mannose [endoplasmic reticulum] + YHL003C_misfolding [cytoplasm] | several | - | - | -
YHL003C_COPII_ERGL_sec_Sec13p_Sec31p_Sec16p_Sed4p_Sec5p_Sec17p_complex: YHL003C_M8_COPII_common_ERGLA_Sec12p_Sar1p_Sec23p_Sec24p_Erv29p COPII formation | YHL003C_M8_COP_coated [endoplasmic reticulum] → YHL003C_M8_COP_coated [cytoplasm] | several | - | - | -
YHL003C_COPII_ERGL_sec_Ypt1p_Uso1p_bug1p_Bet3p_Bet5p_Trs20p_Trs23p_Trs31p_Trs33p_complex: YHL003C_M8_COPII_common_ERGLA_Ypt1p_Uso1p_bug1p_Bet3p_Bet5p_Trs20p_Trs23p_Trs31p_Trs33p COPII fusion | H2O [cytoplasm] + GTP [cytoplasm] + YHL003C_M8_COP_coated [cytoplasm] → H+ [cytoplasm] + phosphate [cytoplasm] + GDP [cytoplasm] + YHL003C_M8 [Golgi] | several | - | - | -
YHL003C_GLER_COPI_formation_sec_Arf1p_Gea1p_Gea2p_Rer1p_Erd2p_Cop1p_Sec26p_Sec27p_Sec21p_Ret2p_Sec28p_Ret3p_complex: YHL003C M8 GNG G4 mature GLER COPI formation Arf1p Gea1p Gea2p Rer1p Erd2p Cop1p Sec26p Sec27p Sec21p Ret2p Sec28p Ret3p | 2 H2O [cytoplasm] + 2 GTP [cytoplasm] + YHL003C_M8_GNG_G4_mature [Golgi] → 2 H+ [cytoplasm] + 2 phosphate [cytoplasm] + 2 GDP [cytoplasm] + YHL003C_M8_GNG_G4_mature_COPI_G1 [cytoplasm] | several | - | - | -
YHL003C_GLER_COPI_uncoating_and_fission_sec_Rer1p_Ret2p_Cop1p_Sec27p_Sec21p_Bet1p_complex: YHL003C M8 GNG G4 mature GLER COPI uncoating and fission Rer1p Ret2p Cop1p Sec27p Sec21p Bet1p | YHL003C_M8_GNG_G4_mature_COPI_G1 [cytoplasm] → YHL003C_mature [endoplasmic reticulum] | several | - | - | -
YHL003C_GLER3_Final_demand: YHL003C_M8_GNG_G4_mature_GLER3_final demand | YHL003C_mature [endoplasmic reticulum] → YHL003C_folding [endoplasmic reticulum membrane] | several | - | - | -
r_0263_1_complex_formation | YHL003C_folding [endoplasmic reticulum membrane] + YMR298W_folding [endoplasmic reticulum membrane] → r_0263_1_complex [cytoplasm] | several | - | - | -
r_0264_1_complex_formation | YHL003C_folding [endoplasmic reticulum membrane] + YMR298W_folding [endoplasmic reticulum membrane] → r_0264_1_complex [cytoplasm] | several | - | - | -
r_0265_1_complex_formation | YHL003C_folding [endoplasmic reticulum membrane] + YMR298W_folding [endoplasmic reticulum membrane] → r_0265_1_complex [cytoplasm] | several | - | - | -
r_0266_1_complex_formation | YHL003C_folding [endoplasmic reticulum membrane] + YMR298W_folding [endoplasmic reticulum membrane] → r_0266_1_complex [cytoplasm] | several | - | - | -
YHL016C_co_translation_TC_sec_SPC_complex: YHL016C Signal peptidase | H2O [cytoplasm] + YHL016C_translocate_3 [cytoplasm] → YHL016C [endoplasmic reticulum] + YHL016C_sp [endoplasmic reticulum] | several | - | - | -
YHL016C_export_sp_to_c: YHL016C_export sp to cytosol | YHL016C_sp [endoplasmic reticulum] → YHL016C_sp [cytoplasm] | several | - | - | -
YHL016C_ERADL_sec_Sbh1p_Sss1p_Ssh1p_Cdc48p_Ubx2p_Ufd1p_Npl4p_complex: YHL016C_Survaliancecplx formation of misfoled protein_Yos9p_Hrd1p_Hrd3p | 8 Ubiquitin_for_Transfer [cytoplasm] + YHL016C_misf_G5 [endoplasmic reticulum] → 8 Ubiquitin [cytoplasm] + YHL016C_misf_G6 [cytoplasm] | several | - | - | -
YHL016C_COPII_ERGL_sec_Sec13p_Sec31p_Sec16p_Sed4p_Sec5p_Sec17p_complex: YHL016C_COPII_common_ERGLA_Sec12p_Sar1p_Sec23p_Sec24p_Erv29p COPII formation | YHL016C_COP_coated [endoplasmic reticulum] → YHL016C_COP_coated [cytoplasm] | several | - | - | -
YHL016C_COPII_ERGL_sec_Ypt1p_Uso1p_bug1p_Bet3p_Bet5p_Trs20p_Trs23p_Trs31p_Trs33p_complex: YHL016C_COPII_common_ERGLA_Ypt1p_Uso1p_bug1p_Bet3p_Bet5p_Trs20p_Trs23p_Trs31p_Trs33p COPII fusion | H2O [cytoplasm] + GTP [cytoplasm] + YHL016C_COP_coated [cytoplasm] → H+ [cytoplasm] + phosphate [cytoplasm] + GDP [cytoplasm] + YHL016C [Golgi] | several | - | - | -
YHL016C_LDSV_sec_Arf1p_Sec3p_Sec5p_Sec6p_Sec8p_Sec10p_Sec15p_Exo70p_Exo84p_Sec4p_Chc1p_Clc1p_complex: YHL016C mature LDSV Arf1p Sec3p Sec5p Sec6p Sec8p Sec10p Sec15p Exo70p Exo84p Sec4p Chc1p Clc1p | H2O [cytoplasm] + GTP [cytoplasm] + YHL016C_mature [Golgi] → H+ [cytoplasm] + phosphate [cytoplasm] + GDP [cytoplasm] + YHL016C_folding [cell envelope] | several | - | - | -
r_1260_2_fwd_complex_formation | YHL016C_folding [cell envelope] → r_1260_2_fwd_complex [cytoplasm] | several | - | - | -
r_1260_2_rvs_complex_formation | YHL016C_folding [cell envelope] → r_1260_2_rvs_complex [cytoplasm] | several | - | - | -
r_1273_fwd_complex_formation | YHL016C_folding [cell envelope] → r_1273_fwd_complex [cytoplasm] | several | - | - | -
r_1273_rvs_complex_formation | YHL016C_folding [cell envelope] → r_1273_rvs_complex [cytoplasm] | several | - | - | -
YHL018W_importing_m: Importing YHL018W into m | YHL018W_peptide [cytoplasm] → YHL018W_peptide [mitochondrion] | several | - | - | -
YHL018W_subunit_export_m: export YHL018W subunit from m | YHL018W_subunit [mitochondrion] → YHL018W_subunit [cytoplasm] | several | - | - | -
YHL036W_Post_translation_PSTA_sec_BIP_NEFS_complex | 14 H2O [cytoplasm] + 14 ATP [cytoplasm] + YHL036W_translocate_3 [cytoplasm] → 14 H+ [cytoplasm] + 14 phosphate [cytoplasm] + 14 ADP [cytoplasm] + YHL036W [endoplasmic reticulum] | several | - | - | -
YHL036W_ERADL_sec_Sbh1p_Sss1p_Ssh1p_Cdc48p_Ubx2p_Ufd1p_Npl4p_complex: YHL036W_Survaliancecplx formation of misfoled protein_Yos9p_Hrd1p_Hrd3p | 8 Ubiquitin_for_Transfer [cytoplasm] + YHL036W_misf_G5 [endoplasmic reticulum] → 8 Ubiquitin [cytoplasm] + YHL036W_misf_G6 [cytoplasm] | several | - | - | -
YHL036W_COPII_ERGL_sec_Sec13p_Sec31p_Sec16p_Sed4p_Sec5p_Sec17p_complex: YHL036W_COPII_common_ERGLA_Sec12p_Sar1p_Sec23p_Sec24p_Erv29p COPII formation | YHL036W_COP_coated [endoplasmic reticulum] → YHL036W_COP_coated [cytoplasm] | several | - | - | -
YHL036W_COPII_ERGL_sec_Ypt1p_Uso1p_bug1p_Bet3p_Bet5p_Trs20p_Trs23p_Trs31p_Trs33p_complex: YHL036W_COPII_common_ERGLA_Ypt1p_Uso1p_bug1p_Bet3p_Bet5p_Trs20p_Trs23p_Trs31p_Trs33p COPII fusion | H2O [cytoplasm] + GTP [cytoplasm] + YHL036W_COP_coated [cytoplasm] → H+ [cytoplasm] + phosphate [cytoplasm] + GDP [cytoplasm] + YHL036W [Golgi] | several | - | - | -
YHL036W_LDSV_sec_Arf1p_Sec3p_Sec5p_Sec6p_Sec8p_Sec10p_Sec15p_Exo70p_Exo84p_Sec4p_Chc1p_Clc1p_complex: YHL036W mature LDSV Arf1p Sec3p Sec5p Sec6p Sec8p Sec10p Sec15p Exo70p Exo84p Sec4p Chc1p Clc1p | H2O [cytoplasm] + GTP [cytoplasm] + YHL036W_mature [Golgi] → H+ [cytoplasm] + phosphate [cytoplasm] + GDP [cytoplasm] + YHL036W_folding [cell envelope] | several | - | - | -
r_1214_6_fwd_complex_formation | YHL036W_folding [cell envelope] → r_1214_6_fwd_complex [cytoplasm] | several | - | - | -
r_1214_6_rvs_complex_formation | YHL036W_folding [cell envelope] → r_1214_6_rvs_complex [cytoplasm] | several | - | - | -
YHR001W_A_importing_m: Importing YHR001W_A into m | YHR001W_A_peptide [cytoplasm] → YHR001W_A_peptide [mitochondrion] | several | - | - | -
YHR001W_A_subunit_export_m: export YHR001W_A subunit from m | YHR001W_A_subunit [mitochondrion] → YHR001W_A_subunit [cytoplasm] | several | - | - | -
YHR002W_importing_m: Importing YHR002W into m | YHR002W_peptide [cytoplasm] → YHR002W_peptide [mitochondrion] | several | - | - | -
YHR002W_subunit_export_m: export YHR002W subunit from m | YHR002W_subunit [mitochondrion] → YHR002W_subunit [cytoplasm] | several | - | - | -
YHR007C_Post_translation_PSTA_sec_BIP_NEFS_complex | 13 H2O [cytoplasm] + 13 ATP [cytoplasm] + YHR007C_translocate_3 [cytoplasm] → 13 H+ [cytoplasm] + 13 phosphate [cytoplasm] + 13 ADP [cytoplasm] + YHR007C [endoplasmic reticulum] | several | - | - | -
YHR007C_ERADL_sec_Sbh1p_Sss1p_Ssh1p_Cdc48p_Ubx2p_Ufd1p_Npl4p_complex: YHR007C_Survaliancecplx formation of misfoled protein_Yos9p_Hrd1p_Hrd3p | 8 Ubiquitin_for_Transfer [cytoplasm] + YHR007C_misf_G5 [endoplasmic reticulum] → 8 Ubiquitin [cytoplasm] + YHR007C_misf_G6 [cytoplasm] | several | - | - | -
YHR007C_COPII_ERGL_sec_Sec13p_Sec31p_Sec16p_Sed4p_Sec5p_Sec17p_complex: YHR007C_COPII_common_ERGLA_Sec12p_Sar1p_Sec23p_Sec24p_Erv29p COPII formation | YHR007C_COP_coated [endoplasmic reticulum] → YHR007C_COP_coated [cytoplasm] | several | - | - | -
YHR007C_COPII_ERGL_sec_Ypt1p_Uso1p_bug1p_Bet3p_Bet5p_Trs20p_Trs23p_Trs31p_Trs33p_complex: YHR007C_COPII_common_ERGLA_Ypt1p_Uso1p_bug1p_Bet3p_Bet5p_Trs20p_Trs23p_Trs31p_Trs33p COPII fusion | H2O [cytoplasm] + GTP [cytoplasm] + YHR007C_COP_coated [cytoplasm] → H+ [cytoplasm] + phosphate [cytoplasm] + GDP [cytoplasm] + YHR007C [Golgi] | several | - | - | -
YHR007C_LDSV_sec_Arf1p_Sec3p_Sec5p_Sec6p_Sec8p_Sec10p_Sec15p_Exo70p_Exo84p_Sec4p_Chc1p_Clc1p_complex: YHR007C mature LDSV Arf1p Sec3p Sec5p Sec6p Sec8p Sec10p Sec15p Exo70p Exo84p Sec4p Chc1p Clc1p | H2O [cytoplasm] + GTP [cytoplasm] + YHR007C_mature [Golgi] → H+ [cytoplasm] + phosphate [cytoplasm] + GDP [cytoplasm] + YHR007C_folding [cell envelope] | several | - | - | -
r_0317_complex_formation | YHR007C_folding [cell envelope] + YHR042W_folding [cell envelope] → r_0317_complex [cytoplasm] | several | - | - | -
YHR008C_importing_m: Importing YHR008C into m | YHR008C_peptide [cytoplasm] → YHR008C_peptide [mitochondrion] | several | - | - | -
YHR008C_subunit_export_m: export YHR008C subunit from m | YHR008C_subunit [mitochondrion] → YHR008C_subunit [cytoplasm] | several | - | - | -
YHR011W_importing_m: Importing YHR011W into m | YHR011W_peptide [cytoplasm] → YHR011W_peptide [mitochondrion] | several | - | - | -
YHR011W_subunit_export_m: export YHR011W subunit from m | YHR011W_subunit [mitochondrion] → YHR011W_subunit [cytoplasm] | several | - | - | -
YHR037W_importing_m: Importing YHR037W into m | YHR037W_peptide [cytoplasm] → YHR037W_peptide [mitochondrion] | several | - | - | -
YHR037W_subunit_export_m: export YHR037W subunit from m | YHR037W_subunit [mitochondrion] → YHR037W_subunit [cytoplasm] | several | - | - | -
YHR039C_A_Post_translation_PSTA_sec_BIP_NEFS_complex | 3 H2O [cytoplasm] + 3 ATP [cytoplasm] + YHR039C_A_translocate_3 [cytoplasm] → 3 H+ [cytoplasm] + 3 phosphate [cytoplasm] + 3 ADP [cytoplasm] + YHR039C_A [endoplasmic reticulum] | several | - | - | -
YHR039C_A_ERADL_sec_Sbh1p_Sss1p_Ssh1p_Cdc48p_Ubx2p_Ufd1p_Npl4p_complex: YHR039C_A_Survaliancecplx formation of misfoled protein_Yos9p_Hrd1p_Hrd3p | 8 Ubiquitin_for_Transfer [cytoplasm] + YHR039C_A_misf_G5 [endoplasmic reticulum] → 8 Ubiquitin [cytoplasm] + YHR039C_A_misf_G6 [cytoplasm] | several | - | - | -
YHR039C_A_COPII_ERGL_sec_Sec13p_Sec31p_Sec16p_Sed4p_Sec5p_Sec17p_complex: YHR039C_A_COPII_common_ERGLA_Sec12p_Sar1p_Sec23p_Sec24p_Erv29p COPII formation | YHR039C_A_COP_coated [endoplasmic reticulum] → YHR039C_A_COP_coated [cytoplasm] | several | - | - | -
YHR039C_A_COPII_ERGL_sec_Ypt1p_Uso1p_bug1p_Bet3p_Bet5p_Trs20p_Trs23p_Trs31p_Trs33p_complex: YHR039C_A_COPII_common_ERGLA_Ypt1p_Uso1p_bug1p_Bet3p_Bet5p_Trs20p_Trs23p_Trs31p_Trs33p COPII fusion | H2O [cytoplasm] + GTP [cytoplasm] + YHR039C_A_COP_coated [cytoplasm] → H+ [cytoplasm] + phosphate [cytoplasm] + GDP [cytoplasm] + YHR039C_A [Golgi] | several | - | - | -
YHR039C_A_CPYI_sec_Gga1p_Gga2p_Arf1p_Apl4p_Apl2p_Apm1p_Aps1p_Chc1p_Clc1p_Pep12p_Vps45p_Vps5p_Swa2p_complex: YHR039C A mature CPYI Gga1p Gga2p Arf1p Apl4p Apl2p Apm1p Aps1p Chc1p Clc1p Pep12p Vps45p Vps5p Swa2p | 4 H2O [cytoplasm] + 4 GTP [cytoplasm] + YHR039C_A_mature [Golgi] → 4 H+ [cytoplasm] + 4 phosphate [cytoplasm] + 4 GDP [cytoplasm] + YHR039C_A_mature_CPY_G1 [vacuole] | several | - | - | -
YHR039C_A_CPYII_sec_Vps4p_Vps27p_Apl6p_Aps3p_Apm3p_Apl5p_Vam3p_complex: YHR039C A mature CPYII Vps4p Vps27p Apl6p Aps3p Apm3p Apl5p Vam3p | H2O [cytoplasm] + ATP [cytoplasm] + YHR039C_A_mature_CPY_G1 [vacuole] → H+ [cytoplasm] + phosphate [cytoplasm] + ADP [cytoplasm] + YHR039C_A_folding [vacuole] | several | - | - | -
YHR042W_co_translation_TC_sec_SPC_complex: YHR042W Signal peptidase | H2O [cytoplasm] + YHR042W_translocate_3 [cytoplasm] → YHR042W [endoplasmic reticulum] + YHR042W_sp [endoplasmic reticulum] | several | - | - | -
YHR042W_export_sp_to_c: YHR042W_export sp to cytosol | YHR042W_sp [endoplasmic reticulum] → YHR042W_sp [cytoplasm] | several | - | - | -
YHR042W_ERADL_sec_Sbh1p_Sss1p_Ssh1p_Cdc48p_Ubx2p_Ufd1p_Npl4p_complex: YHR042W_Survaliancecplx formation of misfoled protein_Yos9p_Hrd1p_Hrd3p | 8 Ubiquitin_for_Transfer [cytoplasm] + YHR042W_misf_G5 [endoplasmic reticulum] → 8 Ubiquitin [cytoplasm] + YHR042W_misf_G6 [cytoplasm] | several | - | - | -
YHR042W_COPII_ERGL_sec_Sec13p_Sec31p_Sec16p_Sed4p_Sec5p_Sec17p_complex: YHR042W_COPII_common_ERGLA_Sec12p_Sar1p_Sec23p_Sec24p_Erv29p COPII formation | YHR042W_COP_coated [endoplasmic reticulum] → YHR042W_COP_coated [cytoplasm] | several | - | - | -
YHR042W_COPII_ERGL_sec_Ypt1p_Uso1p_bug1p_Bet3p_Bet5p_Trs20p_Trs23p_Trs31p_Trs33p_complex: YHR042W_COPII_common_ERGLA_Ypt1p_Uso1p_bug1p_Bet3p_Bet5p_Trs20p_Trs23p_Trs31p_Trs33p COPII fusion | H2O [cytoplasm] + GTP [cytoplasm] + YHR042W_COP_coated [cytoplasm] → H+ [cytoplasm] + phosphate [cytoplasm] + GDP [cytoplasm] + YHR042W [Golgi] | several | - | - | -
YHR042W_LDSV_sec_Arf1p_Sec3p_Sec5p_Sec6p_Sec8p_Sec10p_Sec15p_Exo70p_Exo84p_Sec4p_Chc1p_Clc1p_complex: YHR042W mature LDSV Arf1p Sec3p Sec5p Sec6p Sec8p Sec10p Sec15p Exo70p Exo84p Sec4p Chc1p Clc1p | H2O [cytoplasm] + GTP [cytoplasm] + YHR042W_mature [Golgi] → H+ [cytoplasm] + phosphate [cytoplasm] + GDP [cytoplasm] + YHR042W_folding [cell envelope] | several | - | - | -
YHR043C_importing_n: Importing YHR043C into n | YHR043C_peptide [cytoplasm] → YHR043C_peptide [nucleus] | several | - | - | -
YHR043C_subunit_export_n: export YHR043C subunit from n | YHR043C_subunit [nucleus] → YHR043C_subunit [cytoplasm] | several | - | - | -
YHR051W_importing_m: Importing YHR051W into m | YHR051W_peptide [cytoplasm] → YHR051W_peptide [mitochondrion] | several | - | - | -
YHR051W_subunit_export_m: export YHR051W subunit from m | YHR051W_subunit [mitochondrion] → YHR051W_subunit [cytoplasm] | several | - | - | -
YHR067W_importing_m: Importing YHR067W into m | YHR067W_peptide [cytoplasm] → YHR067W_peptide [mitochondrion] | several | - | - | -
YHR067W_subunit_export_m: export YHR067W subunit from m | YHR067W_subunit [mitochondrion] → YHR067W_subunit [cytoplasm] | several | - | - | -
YHR072W_Post_translation_PSTA_sec_BIP_NEFS_complex | 18 H2O [cytoplasm] + 18 ATP [cytoplasm] + YHR072W_translocate_3 [cytoplasm] → 18 H+ [cytoplasm] + 18 phosphate [cytoplasm] + 18 ADP [cytoplasm] + YHR072W [endoplasmic reticulum] | several | - | - | -
YHR072W_ERADL_sec_Sbh1p_Sss1p_Ssh1p_Cdc48p_Ubx2p_Ufd1p_Npl4p_complex: YHR072W_Survaliancecplx formation of misfoled protein_Yos9p_Hrd1p_Hrd3p | 8 Ubiquitin_for_Transfer [cytoplasm] + YHR072W_misf_G5 [endoplasmic reticulum] → 8 Ubiquitin [cytoplasm] + YHR072W_misf_G6 [cytoplasm] | several | - | - | -
YHR072W_COPII_ERGL_sec_Sec13p_Sec31p_Sec16p_Sed4p_Sec5p_Sec17p_complex: YHR072W_COPII_common_ERGLA_Sec12p_Sar1p_Sec23p_Sec24p_Erv29p COPII formation | YHR072W_COP_coated [endoplasmic reticulum] → YHR072W_COP_coated [cytoplasm] | several | - | - | -
YHR072W_COPII_ERGL_sec_Ypt1p_Uso1p_bug1p_Bet3p_Bet5p_Trs20p_Trs23p_Trs31p_Trs33p_complex: YHR072W_COPII_common_ERGLA_Ypt1p_Uso1p_bug1p_Bet3p_Bet5p_Trs20p_Trs23p_Trs31p_Trs33p COPII fusion | H2O [cytoplasm] + GTP [cytoplasm] + YHR072W_COP_coated [cytoplasm] → H+ [cytoplasm] + phosphate [cytoplasm] + GDP [cytoplasm] + YHR072W [Golgi] | several | - | - | -
YHR072W_GLER_COPI_formation_sec_Arf1p_Gea1p_Gea2p_Rer1p_Erd2p_Cop1p_Sec26p_Sec27p_Sec21p_Ret2p_Sec28p_Ret3p_complex: YHR072W mature GLER COPI formation Arf1p Gea1p Gea2p Rer1p Erd2p Cop1p Sec26p Sec27p Sec21p Ret2p Sec28p Ret3p | 2 H2O [cytoplasm] + 2 GTP [cytoplasm] + YHR072W_mature [Golgi] → 2 H+ [cytoplasm] + 2 phosphate [cytoplasm] + 2 GDP [cytoplasm] + YHR072W_mature_COPI_G1 [cytoplasm] | several | - | - | -
YHR072W_GLER_COPI_uncoating_and_fission_sec_Rer1p_Ret2p_Cop1p_Sec27p_Sec21p_Bet1p_complex: YHR072W mature GLER COPI uncoating and fission Rer1p Ret2p Cop1p Sec27p Sec21p Bet1p | YHR072W_mature_COPI_G1 [cytoplasm] → YHR072W_mature [endoplasmic reticulum] | several | - | - | -
YHR074W_importing_n: Importing YHR074W into n | YHR074W_peptide [cytoplasm] → YHR074W_peptide [nucleus] | several | - | - | -
YHR074W_subunit_export_n: export YHR074W subunit from n | YHR074W_subunit [nucleus] → YHR074W_subunit [cytoplasm] | several | - | - | -
YHR079C_co_translation_TC_sec_SPC_complex: YHR079C Signal peptidase | H2O [cytoplasm] + YHR079C_translocate_3 [cytoplasm] → YHR079C [endoplasmic reticulum] + YHR079C_sp [endoplasmic reticulum] | several | - | - | -
YHR079C_export_sp_to_c: YHR079C_export sp to cytosol | YHR079C_sp [endoplasmic reticulum] → YHR079C_sp [cytoplasm] | several | - | - | -
YHR079C_ERADM_sec_Sbh1p_Sss1p_Ssh1p_Cdc48p_Ubx2p_Ufd1p_Npl4p_complex: YHR079C M9 ERADM sec Sbh1p Sss1p Ssh1p Cdc48p Ubx2p Ufd1p Npl4p complex | 8 Ubiquitin_for_Transfer [cytoplasm] + YHR079C_M9_misf_G5 [endoplasmic reticulum] → 8 Ubiquitin [cytoplasm] + YHR079C_M9_misf_G6 [cytoplasm] | several | - | - | -
YHR079C_ERAD7A_sec_Dsk2p_Rad23p_Png1p_Uba1p_complex: YHR079C M9 ERAD sec Dsk2p Rad23p Png1p Uba1p complex | YHR079C_M9_misf_G6 [cytoplasm] → 8 N-acetyl-alpha-D-glucosamine 1-phosphate [cytoplasm] + 28 D-mannose [endoplasmic reticulum] + YHR079C_misfolding [cytoplasm] | several | - | - | -
YHR079C_COPII_ERGL_sec_Sec13p_Sec31p_Sec16p_Sed4p_Sec5p_Sec17p_complex: YHR079C_M8_COPII_common_ERGLA_Sec12p_Sar1p_Sec23p_Sec24p_Erv29p COPII formation | YHR079C_M8_COP_coated [endoplasmic reticulum] → YHR079C_M8_COP_coated [cytoplasm] | several | - | - | -
YHR079C_COPII_ERGL_sec_Ypt1p_Uso1p_bug1p_Bet3p_Bet5p_Trs20p_Trs23p_Trs31p_Trs33p_complex: YHR079C_M8_COPII_common_ERGLA_Ypt1p_Uso1p_bug1p_Bet3p_Bet5p_Trs20p_Trs23p_Trs31p_Trs33p COPII fusion | H2O [cytoplasm] + GTP [cytoplasm] + YHR079C_M8_COP_coated [cytoplasm] → H+ [cytoplasm] + phosphate [cytoplasm] + GDP [cytoplasm] + YHR079C_M8 [Golgi] | several | - | - | -
YHR079C_GLER_COPI_formation_sec_Arf1p_Gea1p_Gea2p_Rer1p_Erd2p_Cop1p_Sec26p_Sec27p_Sec21p_Ret2p_Sec28p_Ret3p_complex: YHR079C M8 GNG G4 mature GLER COPI formation Arf1p Gea1p Gea2p Rer1p Erd2p Cop1p Sec26p Sec27p Sec21p Ret2p Sec28p Ret3p | 2 H2O [cytoplasm] + 2 GTP [cytoplasm] + YHR079C_M8_GNG_G4_mature [Golgi] → 2 H+ [cytoplasm] + 2 phosphate [cytoplasm] + 2 GDP [cytoplasm] + YHR079C_M8_GNG_G4_mature_COPI_G1 [cytoplasm] | several | - | - | -
YHR079C_GLER_COPI_uncoating_and_fission_sec_Rer1p_Ret2p_Cop1p_Sec27p_Sec21p_Bet1p_complex: YHR079C M8 GNG G4 mature GLER COPI uncoating and fission Rer1p Ret2p Cop1p Sec27p Sec21p Bet1p | YHR079C_M8_GNG_G4_mature_COPI_G1 [cytoplasm] → YHR079C_mature [endoplasmic reticulum] | several | - | - | -
YHR079C_GLER3_Final_demand: YHR079C_M8_GNG_G4_mature_GLER3_final demand | YHR079C_mature [endoplasmic reticulum] → YHR079C_folding [endoplasmic reticulum membrane] | several | - | - | -
r_4699_complex_formation | 2 YCL043C_folding [endoplasmic reticulum] + YML130C_folding [endoplasmic reticulum membrane] + 2 YHR079C_folding [endoplasmic reticulum membrane] → r_4699_complex [cytoplasm] | several | - | - | -
YHR091C_importing_m: Importing YHR091C into m | YHR091C_peptide [cytoplasm] → YHR091C_peptide [mitochondrion] | several | - | - | -
YHR091C_subunit_export_m: export YHR091C subunit from m | YHR091C_subunit [mitochondrion] → YHR091C_subunit [cytoplasm] | several | - | - | -
YHR092C_Post_translation_PSTA_sec_BIP_NEFS_complex | 14 H2O [cytoplasm] + 14 ATP [cytoplasm] + YHR092C_translocate_3 [cytoplasm] → 14 H+ [cytoplasm] + 14 phosphate [cytoplasm] + 14 ADP [cytoplasm] + YHR092C [endoplasmic reticulum] | several | - | - | -
YHR092C_ERADL_sec_Sbh1p_Sss1p_Ssh1p_Cdc48p_Ubx2p_Ufd1p_Npl4p_complex: YHR092C_M9_Survaliancecplx formation of misfoled protein_Yos9p_Hrd1p_Hrd3p | 8 Ubiquitin_for_Transfer [cytoplasm] + YHR092C_M9_misf_G5 [endoplasmic reticulum] → 8 Ubiquitin [cytoplasm] + YHR092C_M9_misf_G6 [cytoplasm] | several | - | - | -
YHR092C_ERAD7A_sec_Dsk2p_Rad23p_Png1p_Uba1p_complex: YHR092C M9 ERAD sec Dsk2p Rad23p Png1p Uba1p complex | YHR092C_M9_misf_G6 [cytoplasm] → 2 N-acetyl-alpha-D-glucosamine 1-phosphate [cytoplasm] + 7 D-mannose [endoplasmic reticulum] + YHR092C_misfolding [cytoplasm] | several | - | - | -
YHR092C_COPII_ERGL_sec_Sec13p_Sec31p_Sec16p_Sed4p_Sec5p_Sec17p_complex: YHR092C_M8_COPII_common_ERGLA_Sec12p_Sar1p_Sec23p_Sec24p_Erv29p COPII formation | YHR092C_M8_COP_coated [endoplasmic reticulum] → YHR092C_M8_COP_coated [cytoplasm] | several | - | - | -
YHR092C_COPII_ERGL_sec_Ypt1p_Uso1p_bug1p_Bet3p_Bet5p_Trs20p_Trs23p_Trs31p_Trs33p_complex: YHR092C_M8_COPII_common_ERGLA_Ypt1p_Uso1p_bug1p_Bet3p_Bet5p_Trs20p_Trs23p_Trs31p_Trs33p COPII fusion | H2O [cytoplasm] + GTP [cytoplasm] + YHR092C_M8_COP_coated [cytoplasm] → H+ [cytoplasm] + phosphate [cytoplasm] + GDP [cytoplasm] + YHR092C_M8 [Golgi] | several | - | - | -
YHR092C_LDSV_sec_Arf1p_Sec3p_Sec5p_Sec6p_Sec8p_Sec10p_Sec15p_Exo70p_Exo84p_Sec4p_Chc1p_Clc1p_complex: YHR092C M8 GNG G4 mature LDSV Arf1p Sec3p Sec5p Sec6p Sec8p Sec10p Sec15p Exo70p Exo84p Sec4p Chc1p Clc1p | H2O [cytoplasm] + GTP [cytoplasm] + YHR092C_M8_GNG_G4_mature [Golgi] → H+ [cytoplasm] + phosphate [cytoplasm] + GDP [cytoplasm] + YHR092C_folding [cell envelope] | several | - | - | -
r_1134_7_complex_formation | YHR092C_folding [cell envelope] → r_1134_7_complex [cytoplasm] | several | - | - | -
r_1139_7_complex_formation | YHR092C_folding [cell envelope] → r_1139_7_complex [cytoplasm] | several | - | - | -
r_1166_9_complex_formation | YHR092C_folding [cell envelope] → r_1166_9_complex [cytoplasm] | several | - | - | -
r_1707_2_fwd_complex_formation | YHR092C_folding [cell envelope] → r_1707_2_fwd_complex [cytoplasm] | several | - | - | -
r_1707_2_rvs_complex_formation | YHR092C_folding [cell envelope] → r_1707_2_rvs_complex [cytoplasm] | several | - | - | -
r_1719_fwd_complex_formation | YHR092C_folding [cell envelope] → r_1719_fwd_complex [cytoplasm] | several | - | - | -
r_1719_rvs_complex_formation | YHR092C_folding [cell envelope] → r_1719_rvs_complex [cytoplasm] | several | - | - | -
r_1877_2_fwd_complex_formation | YHR092C_folding [cell envelope] → r_1877_2_fwd_complex [cytoplasm] | several | - | - | -
r_1877_2_rvs_complex_formation | YHR092C_folding [cell envelope] → r_1877_2_rvs_complex [cytoplasm] | several | - | - | -
r_1910_7_fwd_complex_formation | YHR092C_folding [cell envelope] → r_1910_7_fwd_complex [cytoplasm] | several | - | - | -
r_1910_7_rvs_complex_formation | YHR092C_folding [cell envelope] → r_1910_7_rvs_complex [cytoplasm] | several | - | - | -
r_2041_2_complex_formation | YHR092C_folding [cell envelope] → r_2041_2_complex [cytoplasm] | several | - | - | -
r_4395_7_fwd_complex_formation | YHR092C_folding [cell envelope] → r_4395_7_fwd_complex [cytoplasm] | several | - | - | -
r_4395_7_rvs_complex_formation | YHR092C_folding [cell envelope] → r_4395_7_rvs_complex [cytoplasm] | several | - | - | -
r_4468_2_fwd_complex_formation | YHR092C_folding [cell envelope] → r_4468_2_fwd_complex [cytoplasm] | several | - | - | -
r_4468_2_rvs_complex_formation | YHR092C_folding [cell envelope] → r_4468_2_rvs_complex [cytoplasm] | several | - | - | -
YHR094C_Post_translation_PSTA_sec_BIP_NEFS_complex | 14 H2O [cytoplasm] + 14 ATP [cytoplasm] + YHR094C_translocate_3 [cytoplasm] → 14 H+ [cytoplasm] + 14 phosphate [cytoplasm] + 14 ADP [cytoplasm] + YHR094C [endoplasmic reticulum] | several | - | - | -
YHR094C_ERADL_sec_Sbh1p_Sss1p_Ssh1p_Cdc48p_Ubx2p_Ufd1p_Npl4p_complex: YHR094C_M9_Survaliancecplx formation of misfoled protein_Yos9p_Hrd1p_Hrd3p | 8 Ubiquitin_for_Transfer [cytoplasm] + YHR094C_M9_misf_G5 [endoplasmic reticulum] → 8 Ubiquitin [cytoplasm] + YHR094C_M9_misf_G6 [cytoplasm] | several | - | - | -
YHR094C_ERAD7A_sec_Dsk2p_Rad23p_Png1p_Uba1p_complex: YHR094C M9 ERAD sec Dsk2p Rad23p Png1p Uba1p complex | YHR094C_M9_misf_G6 [cytoplasm] → 2 N-acetyl-alpha-D-glucosamine 1-phosphate [cytoplasm] + 7 D-mannose [endoplasmic reticulum] + YHR094C_misfolding [cytoplasm] | several | - | - | -
YHR094C_COPII_ERGL_sec_Sec13p_Sec31p_Sec16p_Sed4p_Sec5p_Sec17p_complex: YHR094C_M8_COPII_common_ERGLA_Sec12p_Sar1p_Sec23p_Sec24p_Erv29p COPII formation | YHR094C_M8_COP_coated [endoplasmic reticulum] → YHR094C_M8_COP_coated [cytoplasm] | several | - | - | -
YHR094C_COPII_ERGL_sec_Ypt1p_Uso1p_bug1p_Bet3p_Bet5p_Trs20p_Trs23p_Trs31p_Trs33p_complex: YHR094C_M8_COPII_common_ERGLA_Ypt1p_Uso1p_bug1p_Bet3p_Bet5p_Trs20p_Trs23p_Trs31p_Trs33p COPII fusion | H2O [cytoplasm] + GTP [cytoplasm] + YHR094C_M8_COP_coated [cytoplasm] → H+ [cytoplasm] + phosphate [cytoplasm] + GDP [cytoplasm] + YHR094C_M8 [Golgi] | several | - | - | -
YHR094C_LDSV_sec_Arf1p_Sec3p_Sec5p_Sec6p_Sec8p_Sec10p_Sec15p_Exo70p_Exo84p_Sec4p_Chc1p_Clc1p_complex: YHR094C M8 GNG G4 mature LDSV Arf1p Sec3p Sec5p Sec6p Sec8p Sec10p Sec15p Exo70p Exo84p Sec4p Chc1p Clc1p | H2O [cytoplasm] + GTP [cytoplasm] + YHR094C_M8_GNG_G4_mature [Golgi] → H+ [cytoplasm] + phosphate [cytoplasm] + GDP [cytoplasm] + YHR094C_folding [cell envelope] | several | - | - | -
r_1134_8_complex_formation | YHR094C_folding [cell envelope] → r_1134_8_complex [cytoplasm] | several | - | - | -
r_1139_8_complex_formation | YHR094C_folding [cell envelope] → r_1139_8_complex [cytoplasm] | several | - | - | -
r_1166_10_complex_formation | YHR094C_folding [cell envelope] → r_1166_10_complex [cytoplasm] | several | - | - | -
r_1910_8_fwd_complex_formation | YHR094C_folding [cell envelope] → r_1910_8_fwd_complex [cytoplasm] | several | - | - | -
r_1910_8_rvs_complex_formation | YHR094C_folding [cell envelope] → r_1910_8_rvs_complex [cytoplasm] | several | - | - | -
r_4395_8_fwd_complex_formation | YHR094C_folding [cell envelope] → r_4395_8_fwd_complex [cytoplasm] | several | - | - | -
r_4395_8_rvs_complex_formation | YHR094C_folding [cell envelope] → r_4395_8_rvs_complex [cytoplasm] | several | - | - | -
YHR096C_Post_translation_PSTA_sec_BIP_NEFS_complex | 15 H2O [cytoplasm] + 15 ATP [cytoplasm] + YHR096C_translocate_3 [cytoplasm] → 15 H+ [cytoplasm] + 15 phosphate [cytoplasm] + 15 ADP [cytoplasm] + YHR096C [endoplasmic reticulum] | several | - | - | -
YHR096C_ERADL_sec_Sbh1p_Sss1p_Ssh1p_Cdc48p_Ubx2p_Ufd1p_Npl4p_complex: YHR096C_M9_Survaliancecplx formation of misfoled protein_Yos9p_Hrd1p_Hrd3p | 8 Ubiquitin_for_Transfer [cytoplasm] + YHR096C_M9_misf_G5 [endoplasmic reticulum] → 8 Ubiquitin [cytoplasm] + YHR096C_M9_misf_G6 [cytoplasm] | several | - | - | -
YHR096C_ERAD7A_sec_Dsk2p_Rad23p_Png1p_Uba1p_complex: YHR096C M9 ERAD sec Dsk2p Rad23p Png1p Uba1p complex | YHR096C_M9_misf_G6 [cytoplasm] → 4 N-acetyl-alpha-D-glucosamine 1-phosphate [cytoplasm] + 14 D-mannose [endoplasmic reticulum] + YHR096C_misfolding [cytoplasm] | several | - | - | -
YHR096C_COPII_ERGL_sec_Sec13p_Sec31p_Sec16p_Sed4p_Sec5p_Sec17p_complex: YHR096C_M8_COPII_common_ERGLA_Sec12p_Sar1p_Sec23p_Sec24p_Erv29p COPII formation | YHR096C_M8_COP_coated [endoplasmic reticulum] → YHR096C_M8_COP_coated [cytoplasm] | several | - | - | -
YHR096C_COPII_ERGL_sec_Ypt1p_Uso1p_bug1p_Bet3p_Bet5p_Trs20p_Trs23p_Trs31p_Trs33p_complex: YHR096C_M8_COPII_common_ERGLA_Ypt1p_Uso1p_bug1p_Bet3p_Bet5p_Trs20p_Trs23p_Trs31p_Trs33p COPII fusion | H2O [cytoplasm] + GTP [cytoplasm] + YHR096C_M8_COP_coated [cytoplasm] → H+ [cytoplasm] + phosphate [cytoplasm] + GDP [cytoplasm] + YHR096C_M8 [Golgi] | several | - | - | -
YHR096C_LDSV_sec_Arf1p_Sec3p_Sec5p_Sec6p_Sec8p_Sec10p_Sec15p_Exo70p_Exo84p_Sec4p_Chc1p_Clc1p_complex: YHR096C M8 GNG G4 mature LDSV Arf1p Sec3p Sec5p Sec6p Sec8p Sec10p Sec15p Exo70p Exo84p Sec4p Chc1p Clc1p | H2O [cytoplasm] + GTP [cytoplasm] + YHR096C_M8_GNG_G4_mature [Golgi] → H+ [cytoplasm] + phosphate [cytoplasm] + GDP [cytoplasm] + YHR096C_folding [cell envelope] | several | - | - | -
r_1134_9_complex_formation | YHR096C_folding [cell envelope] → r_1134_9_complex [cytoplasm] | several | - | - | -
r_1139_9_complex_formation | YHR096C_folding [cell envelope] → r_1139_9_complex [cytoplasm] | several | - | - | -
r_1166_11_complex_formation | YHR096C_folding [cell envelope] → r_1166_11_complex [cytoplasm] | several | - | - | -
r_1910_9_fwd_complex_formation | YHR096C_folding [cell envelope] → r_1910_9_fwd_complex [cytoplasm] | several | - | - | -
r_1910_9_rvs_complex_formation | YHR096C_folding [cell envelope] → r_1910_9_rvs_complex [cytoplasm] | several | - | - | -
r_4395_9_fwd_complex_formation | YHR096C_folding [cell envelope] → r_4395_9_fwd_complex [cytoplasm] | several | - | - | -
r_4395_9_rvs_complex_formation | YHR096C_folding [cell envelope] → r_4395_9_rvs_complex [cytoplasm] | several | - | - | -
YHR100C_importing_m: Importing YHR100C into m | YHR100C_peptide [cytoplasm] → YHR100C_peptide [mitochondrion] | several | - | - | -
YHR100C_subunit_export_m: export YHR100C subunit from m | YHR100C_subunit [mitochondrion] → YHR100C_subunit [cytoplasm] | several | - | - | -
YHR106W_Post_translation_PSTA_sec_BIP_NEFS_complex | 9 H2O [cytoplasm] + 9 ATP [cytoplasm] + YHR106W_translocate_3 [cytoplasm] → 9 H+ [cytoplasm] + 9 phosphate [cytoplasm] + 9 ADP [cytoplasm] + YHR106W [endoplasmic reticulum] | several | - | - | -
YHR106W_ERADL_sec_Sbh1p_Sss1p_Ssh1p_Cdc48p_Ubx2p_Ufd1p_Npl4p_complex: YHR106W_DSB_Survaliancecplx formation of misfoled protein_Yos9p_Hrd1p_Hrd3p | 8 Ubiquitin_for_Transfer [cytoplasm] + YHR106W_DSB_misf_G5 [endoplasmic reticulum] → 8 Ubiquitin [cytoplasm] + YHR106W_DSB_misf_G6 [cytoplasm] | several | - | - | -
YHR106W_COPII_ERGL_sec_Sec13p_Sec31p_Sec16p_Sed4p_Sec5p_Sec17p_complex: YHR106W_DSB_COPII_common_ERGLA_Sec12p_Sar1p_Sec23p_Sec24p_Erv29p COPII formation | YHR106W_DSB_COP_coated [endoplasmic reticulum] → YHR106W_DSB_COP_coated [cytoplasm] | several | - | - | -
YHR106W_COPII_ERGL_sec_Ypt1p_Uso1p_bug1p_Bet3p_Bet5p_Trs20p_Trs23p_Trs31p_Trs33p_complex: YHR106W_DSB_COPII_common_ERGLA_Ypt1p_Uso1p_bug1p_Bet3p_Bet5p_Trs20p_Trs23p_Trs31p_Trs33p COPII fusion | H2O [cytoplasm] + GTP [cytoplasm] + YHR106W_DSB_COP_coated [cytoplasm] → H+ [cytoplasm] + phosphate [cytoplasm] + GDP [cytoplasm] + YHR106W_DSB [Golgi] | several | - | - | -
YHR106W_transportFromGolgiToOthercompartment: YHR106W DSB mature transportFromGolgiToOthercompartment | YHR106W_DSB_mature [Golgi] → YHR106W_folding [mitochondrion] | several | - | - | -
YHR119W_importing_n: Importing YHR119W into n | YHR119W_peptide [cytoplasm] → YHR119W_peptide [nucleus] | several | - | - | -
YHR119W_subunit_export_n: export YHR119W subunit from n | YHR119W_subunit [nucleus] → YHR119W_subunit [cytoplasm] | several | - | - | -
YHR123W_Post_translation_PSTA_sec_BIP_NEFS_complex | 10 H2O [cytoplasm] + 10 ATP [cytoplasm] + YHR123W_translocate_3 [cytoplasm] → 10 H+ [cytoplasm] + 10 phosphate [cytoplasm] + 10 ADP [cytoplasm] + YHR123W [endoplasmic reticulum] | several | - | - | -
YHR123W_ERADL_sec_Sbh1p_Sss1p_Ssh1p_Cdc48p_Ubx2p_Ufd1p_Npl4p_complex: YHR123W_Survaliancecplx formation of misfoled protein_Yos9p_Hrd1p_Hrd3p | 8 Ubiquitin_for_Transfer [cytoplasm] + YHR123W_misf_G5 [endoplasmic reticulum] → 8 Ubiquitin [cytoplasm] + YHR123W_misf_G6 [cytoplasm] | several | - | - | -
YHR123W_COPII_ERGL_sec_Sec13p_Sec31p_Sec16p_Sed4p_Sec5p_Sec17p_complex: YHR123W_COPII_common_ERGLA_Sec12p_Sar1p_Sec23p_Sec24p_Erv29p COPII formation | YHR123W_COP_coated [endoplasmic reticulum] → YHR123W_COP_coated [cytoplasm] | several | - | - | -
YHR123W_COPII_ERGL_sec_Ypt1p_Uso1p_bug1p_Bet3p_Bet5p_Trs20p_Trs23p_Trs31p_Trs33p_complex: YHR123W_COPII_common_ERGLA_Ypt1p_Uso1p_bug1p_Bet3p_Bet5p_Trs20p_Trs23p_Trs31p_Trs33p COPII fusion | H2O [cytoplasm] + GTP [cytoplasm] + YHR123W_COP_coated [cytoplasm] → H+ [cytoplasm] + phosphate [cytoplasm] + GDP [cytoplasm] + YHR123W [Golgi] | several | - | - | -
YHR123W_transportFromGolgiToOthercompartment: YHR123W mature transportFromGolgiToOthercompartment | YHR123W_mature [Golgi] → YHR123W_folding [Golgi membrane] | several | - | - | -
r_2520_complex_formation | YHR123W_folding [Golgi membrane] → r_2520_complex [cytoplasm] | several | - | - | -
r_2521_complex_formation | YHR123W_folding [Golgi membrane] → r_2521_complex [cytoplasm] | several | - | - | -
r_2522_complex_formation | YHR123W_folding [Golgi membrane] → r_2522_complex [cytoplasm] | several | - | - | -
r_2523_complex_formation | YHR123W_folding [Golgi membrane] → r_2523_complex [cytoplasm] | several | - | - | -
r_2524_complex_formation | YHR123W_folding [Golgi membrane] → r_2524_complex [cytoplasm] | several | - | - | -
r_2525_complex_formation | YHR123W_folding [Golgi membrane] → r_2525_complex [cytoplasm] | several | - | - | -
r_2526_complex_formation | YHR123W_folding [Golgi membrane] → r_2526_complex [cytoplasm] | several | - | - | -
r_2527_complex_formation | YHR123W_folding [Golgi membrane] → r_2527_complex [cytoplasm] | several | - | - | -
r_2528_1_complex_formation | YHR123W_folding [Golgi membrane] → r_2528_1_complex [cytoplasm] | several | - | - | -